GCA_000012845.1 (dienerlab/2026_strain_course): protocatechuate degradation I (meta-cleavage pathway)
Organism: an organism or community that the file does not name
5 reactions and 5 genes.

reaction | equation | compartment | EC | gene rule | PMID
rxn00162_c0: oxaloacetate carboxy-lyase (pyruvate-forming) | H+ + Oxaloacetate => CO2 + Pyruvate | cytosol | 1.1.1.40 | CP000140_1_162 or CP000140_1_1702 or CP000140_1_1764 or CP000140_1_2713 | -
rxn15044_c0: D-4-Hydroxy-2-oxoglutarate glyoxylate-lyase | (2R)-2-hydroxy-4-oxopentanedioate <=> Pyruvate + Glyoxalate | cytosol | 4.1.1.112 | CP000140_1_162 or CP000140_1_1702 or CP000140_1_2713 | -
rxn00164_c0: 2-Hydroxyethylenedicarboxylate carboxy-lyase (pyruvate-forming) | H+ + enol-Oxaloacetate => CO2 + Pyruvate | cytosol | 4.1.1.112 | CP000140_1_162 or CP000140_1_1702 or CP000140_1_2713 | -
rxn00736_c0: methyloxaloacetate carboxy-lyase (2-oxobutanoate-forming) | H+ + Methyloxaloacetate => CO2 + 2-Oxobutyrate | cytosol | 4.1.1.112 | CP000140_1_162 or CP000140_1_1702 or CP000140_1_2713 | -
rxn03055_c0: 5-carboxymethyl-2-hydroxymuconic-semialdehyde:NAD+ oxidoreductase | H2O + NAD + 5-Carboxymethyl-2-hydroxymuconic semialdehyde <=> 2 H+ + NADH + 5-Carboxymethyl-2-hydroxymuconate | cytosol | 1.2.1.60 | CP000140_1_2118 | -